pyrimidine deoxyribonucleotides de novo biosynthesis III in an organism or community that the file does not name
Subsystem of GCA_001025215.1 (dienerlab/2026_strain_course), a genome-scale metabolic model of an organism or community that the file does not name. It holds 38 reactions and 9 genes.

1. ATP phosphohydrolase (protein-secreting), EC 7.1.2.2
   H2O + ATP -> Phosphate + H+ + ADP  (cytosol)
   Genes: AP012330_1_1571 or AP012330_1_1737 or AP012330_1_191

2. NAD+ phosphohydrolase, EC 3.6.1.23, 3.6.1.9
   H2O + NAD -> 2 H+ + AMP + Nicotinamide ribonucleotide  (cytosol)
   Genes: AP012330_1_1168 or AP012330_1_1555

3. ATP:2'-deoxy-5-hydroxymethylcytidine-5'-diphosphate phosphotransferase, EC 2.7.4.6
   ATP + 2'-Deoxy-5-hydroxymethylcytidine-5'-diphosphate <-> ADP + 2'-Deoxy-5-hydroxymethylcytidine-5'-triphosphate  (cytosol)

4. ATP:5-hydroxymethyldeoxycytidylate phosphotransferase, EC 2.7.4.12, 2.7.4.13, 2.7.4.9
   ADP + 2'-Deoxy-5-hydroxymethylcytidine-5'-diphosphate <-> H+ + ATP + 5-Hydroxymethyldeoxycytidylate  (cytosol)
   Genes: AP012330_1_164

5. ATP:UDP phosphotransferase, EC 2.7.4.6
   ATP + UDP <-> ADP + UTP  (cytosol)

6. Uridine triphosphate pyrophosphohydrolase, EC 3.6.1.23, 3.6.1.9
   H2O + UTP -> PPi + 2 H+ + UMP  (cytosol)
   Genes: AP012330_1_1168 or AP012330_1_1555

7. FAD nucleotidohydrolase, EC 3.6.1.23, 3.6.1.9
   H2O + FAD -> 2 H+ + AMP + FMN  (cytosol)
   Genes: AP012330_1_1168 or AP012330_1_1555

8. UDP-glucose glucophosphohydrolase, EC 3.6.1.23, 3.6.1.9
   H2O + UDP-glucose -> 2 H+ + UMP + Glucose-1-phosphate  (cytosol)
   Genes: AP012330_1_1168 or AP012330_1_1555

9. ATP:GDP phosphotransferase, EC 2.7.4.6
   ATP + GDP <-> ADP + GTP  (cytosol)

10. ATP:nucleoside-diphosphate phosphotransferase, EC 2.7.4.6
   ATP + NDP <-> ADP + NTP  (cytosol)

11. GTP diphosphohydrolase (diphosphate-forming), EC 3.6.1.23, 3.6.1.9
   H2O + GTP -> PPi + 2 H+ + GMP  (cytosol)
   Genes: AP012330_1_1168 or AP012330_1_1555

12. 3'-phosphoadenylyl-sulfate sulfohydrolase, EC 3.6.1.23, 3.6.1.9
   H2O + 3-phosphoadenylylsulfate -> 2 H+ + Adenosine 3-5-bisphosphate + Sulfate  (cytosol)
   Genes: AP012330_1_1168 or AP012330_1_1555

13. ATP:CDP phosphotransferase, EC 2.7.4.6
   ATP + CDP <-> ADP + CTP  (cytosol)

14. ATP:IDP phosphotransferase, EC 2.7.4.6
   ATP + IDP <-> ADP + ITP  (cytosol)

15. Inosine 5'-triphosphate pyrophosphohydrolase, EC 3.6.1.23, 3.6.1.9
   H2O + ITP -> PPi + 2 H+ + IMP  (cytosol)
   Genes: AP012330_1_1168 or AP012330_1_1555

16. ATP:dTMP phosphotransferase, EC 2.7.4.12, 2.7.4.13, 2.7.4.9
   H+ + ATP + dTMP <-> ADP + dTDP  (cytosol)
   Genes: AP012330_1_164

17. ATP:dTDP phosphotransferase, EC 2.7.4.6
   ATP + dTDP <-> ADP + TTP  (cytosol)

18. XTP pyrophosphohydrolase, EC 3.6.1.23, 3.6.1.9
   H2O + XTP -> PPi + 2 H+ + XMP  (cytosol)
   Genes: AP012330_1_1168 or AP012330_1_1555

19. Deamino-NAD+ nucleotidohydrolase, EC 3.6.1.23, 3.6.1.9
   H2O + Deamido-NAD -> 2 H+ + AMP + Nicotinate ribonucleotide  (cytosol)
   Genes: AP012330_1_1168 or AP012330_1_1555

20. Dephospho-CoA nucleotidohydrolase, EC 3.6.1.23, 3.6.1.9
   H2O + Dephospho-CoA -> 2 H+ + AMP + Phosphopantetheine  (cytosol)
   Genes: AP012330_1_1168 or AP012330_1_1555

21. ATP:dIDP phosphotransferase, EC 2.7.4.6
   ATP + dIDP <-> ADP + dITP  (cytosol)

22. 2'-Deoxyinosine-5'-triphosphate pyrophosphohydrolase, EC 3.6.1.23, 3.6.1.9
   H2O + dITP -> PPi + 2 H+ + dIMP  (cytosol)
   Genes: AP012330_1_1168 or AP012330_1_1555

23. Dinucleotide nucleotidohydrolase, EC 3.6.1.23, 3.6.1.9
   H2O + Dinucleotide -> 2 Mononucleotide  (cytosol)
   Genes: AP012330_1_1168 or AP012330_1_1555

24. ATP:deoxynucleoside-phosphate phosphotransferase, EC 2.7.4.12, 2.7.4.13, 2.7.4.9
   ATP + Deoxynucleoside phosphate <-> ADP + Deoxynucleoside diphosphate  (cytosol)
   Genes: AP012330_1_164

25. inosine triphosphate pyrophosphatase, EC 3.6.1.23, 3.6.1.9
   H2O + 6-Thioinosine-5'-triphosphate -> PPi + H+ + 6-Thioinosine 5'-monophosphate  (cytosol)
   Genes: AP012330_1_1168 or AP012330_1_1555

26. ATP:dADP phosphotransferase, EC 2.7.4.6
   ATP + dADP <-> ADP + dATP  (cytosol)

27. 2'-Deoxyguanosine 5'-triphosphate diphosphohydrolase, EC 3.6.1.23, 3.6.1.9
   H2O + dGTP -> PPi + 2 H+ + dGMP  (cytosol)
   Genes: AP012330_1_1168 or AP012330_1_1555

28. ATP:(d)GMP phosphotransferase, EC 2.7.4.12, 2.7.4.13, 2.7.4.9
   H+ + ATP + dGMP <-> ADP + dGDP  (cytosol)
   Genes: AP012330_1_164 or AP012330_1_583

29. ATP:dGDP phosphotransferase, EC 2.7.4.6
   ATP + dGDP <-> ADP + dGTP  (cytosol)

30. ATP:dUMP phosphotransferase, EC 2.7.4.12, 2.7.4.13, 2.7.4.9
   H+ + ATP + dUMP <-> ADP + dUDP  (cytosol)
   Genes: AP012330_1_164

31. ATP:dUDP phosphotransferase, EC 2.7.4.6
   ATP + dUDP <-> ADP + dUTP  (cytosol)

32. dUTP nucleotidohydrolase, EC 3.6.1.23, 3.6.1.9
   H2O + dUTP -> PPi + 2 H+ + dUMP  (cytosol)
   Genes: AP012330_1_1168 or AP012330_1_1555

33. ATP:dCDP phosphotransferase, EC 2.7.4.6
   ATP + dCDP <-> ADP + dCTP  (cytosol)

34. 2'-Deoxyadenosine 5'-diphosphate:oxidized-thioredoxin 2'-oxidoreductase, EC 1.17.4.1
   ADP + trdrd -> H2O + dADP + trdox  (cytosol)
   Genes: AP012330_1_824 and AP012330_1_826

35. 2'-Deoxyribonucleoside diphosphate:oxidized-thioredoxin 2'-oxidoreductase, EC 1.17.4.1
   H2O + trdox + 2'-Deoxyribonucleoside diphosphate <-> trdrd + Ribonucleoside diphosphate  (cytosol)
   Genes: AP012330_1_824 and AP012330_1_826

36. 2'-Deoxyguanosine 5'-diphosphate:oxidized-thioredoxin 2'-oxidoreductase, EC 1.17.4.1
   GDP + trdrd -> H2O + dGDP + trdox  (cytosol)
   Genes: AP012330_1_824 and AP012330_1_826

37. 2'-Deoxyuridine 5'-diphosphate:oxidized-thioredoxin 2'-oxidoreductase, EC 1.17.4.1
   UDP + trdrd -> H2O + dUDP + trdox  (cytosol)
   Genes: AP012330_1_824 and AP012330_1_826

38. 2'-Deoxycytidine diphosphate:oxidized-thioredoxin 2'-oxidoreductase, EC 1.17.4.1
   CDP + trdrd -> H2O + dCDP + trdox  (cytosol)
   Genes: AP012330_1_824 and AP012330_1_826